# Metabolic pathways - Hydrocarboniclastica marina (part 3 of 8)
KEGG pathway hmi01100
Organism: Hydrocarboniclastica marina (Prokaryotes > Bacteria > other Gammaproteobacteria > Hydrocarboniclastica)
Genes are placed on KEGG's reference pathway by orthology. The organism may not use every step.

## Pyridoxal phosphate biosynthesis, erythrose-4P => pyridoxal-P (module M00124, complete in this genome)
4) O-Phospho-4-hydroxy-L-threonine <=> 2-Amino-3-oxo-4-phosphonooxybutyrate. O-Phospho-4-hydroxy-L-threonine + NAD+ <=> 2-Amino-3-oxo-4-phosphonooxybutyrate + NADH + H+ (R05681, EC 1.1.1.262). Catalysed by 4-hydroxythreonine-4-phosphate dehydrogenase: pdxA (soil367_15700).
5) 2-Amino-3-oxo-4-phosphonooxybutyrate <=> 3-Amino-2-oxopropyl phosphate. 2-Amino-3-oxo-4-phosphonooxybutyrate <=> 3-Amino-2-oxopropyl phosphate + CO2 (R07406, EC 1.1.1.262). Catalysed by 4-hydroxythreonine-4-phosphate dehydrogenase: pdxA.
6) 3-Amino-2-oxopropyl phosphate <=> Pyridoxine phosphate. 3-Amino-2-oxopropyl phosphate + 1-Deoxy-D-xylulose 5-phosphate <=> Pyridoxine phosphate + Orthophosphate + 2 H2O (R05838, EC 2.6.99.2). Catalysed by pyridoxine 5-phosphate synthase: soil367_04770.
7) Pyridoxine phosphate <=> Pyridoxal phosphate. Pyridoxine phosphate + Oxygen <=> Hydrogen peroxide + Pyridoxal phosphate (R00278, EC 1.4.3.5). Catalysed by pyridoxamine 5'-phosphate oxidase: pdxH (soil367_00475).

## UDP-MurNAc biosynthesis, Fru-6P => UDP-MurNAc (module M00995, complete in this genome)
1) D-Fructose 6-phosphate <=> D-Glucosamine 6-phosphate. L-Glutamine + D-Fructose 6-phosphate <=> L-Glutamate + D-Glucosamine 6-phosphate (R00768, EC 2.6.1.16). Catalysed by glutamine---fructose-6-phosphate transaminase (isomerizing): glmS (soil367_18160).
2) D-Glucosamine 6-phosphate <=> alpha-D-Glucosamine 1-phosphate. alpha-D-Glucosamine 1-phosphate <=> D-Glucosamine 6-phosphate (R02060, EC 5.4.2.10). Catalysed by phosphoglucosamine mutase: soil367_16460.
3) alpha-D-Glucosamine 1-phosphate <=> N-Acetyl-alpha-D-glucosamine 1-phosphate. Acetyl-CoA + alpha-D-Glucosamine 1-phosphate <=> CoA + N-Acetyl-alpha-D-glucosamine 1-phosphate (R05332, EC 2.3.1.157). Catalysed by bifunctional UDP-N-acetylglucosamine pyrophosphorylase / glucosamine-1-phosphate N-acetyltransferase: glmU (soil367_18165).
4) N-Acetyl-alpha-D-glucosamine 1-phosphate <=> UDP-N-acetyl-alpha-D-glucosamine. UTP + N-Acetyl-alpha-D-glucosamine 1-phosphate <=> Diphosphate + UDP-N-acetyl-alpha-D-glucosamine (R00416, EC 2.7.7.23). Catalysed by bifunctional UDP-N-acetylglucosamine pyrophosphorylase / glucosamine-1-phosphate N-acetyltransferase: glmU.
5) UDP-N-acetyl-alpha-D-glucosamine <=> UDP-N-acetyl-3-(1-carboxyvinyl)-D-glucosamine. Phosphoenolpyruvate + UDP-N-acetyl-alpha-D-glucosamine <=> UDP-N-acetyl-3-(1-carboxyvinyl)-D-glucosamine + Orthophosphate (R00660, EC 2.5.1.7). Catalysed by UDP-N-acetylglucosamine 1-carboxyvinyltransferase: murA (soil367_11805).
6) UDP-N-acetyl-3-(1-carboxyvinyl)-D-glucosamine <=> UDP-N-acetylmuramate. UDP-N-acetylmuramate + NAD+ <=> UDP-N-acetyl-3-(1-carboxyvinyl)-D-glucosamine + NADH + H+ (R03191, EC 1.3.1.98). Catalysed by UDP-N-acetylmuramate dehydrogenase: soil367_10385. Alternatively: UDP-N-acetylmuramate + NADP+ <=> UDP-N-acetyl-3-(1-carboxyvinyl)-D-glucosamine + NADPH + H+ (R03192, EC 1.3.1.98). Catalysed by UDP-N-acetylmuramate dehydrogenase: soil367_10385.

## Tryptophan biosynthesis, chorismate => tryptophan (module M00023, complete in this genome)
1) Chorismate <=> Anthranilate. Chorismate + Ammonia <=> Anthranilate + Pyruvate + H2O (R00985, EC 4.1.3.27). Catalysed by anthranilate synthase component I: soil367_15745; anthranilate synthase component II: soil367_15750. Alternatively: Chorismate + L-Glutamine <=> Anthranilate + Pyruvate + L-Glutamate (R00986, EC 4.1.3.27). Catalysed by anthranilate synthase component I: soil367_15745; anthranilate synthase component II: soil367_15750.
2) Anthranilate <=> N-(5-Phospho-D-ribosyl)anthranilate. N-(5-Phospho-D-ribosyl)anthranilate + Diphosphate <=> Anthranilate + 5-Phospho-alpha-D-ribose 1-diphosphate (R01073, EC 2.4.2.18). Catalysed by anthranilate phosphoribosyltransferase: trpD (soil367_15755).
3) N-(5-Phospho-D-ribosyl)anthranilate <=> 1-(2-Carboxyphenylamino)-1-deoxy-D-ribulose 5-phosphate (R03509, EC 5.3.1.24). Catalysed by phosphoribosylanthranilate isomerase: soil367_09850.
4) 1-(2-Carboxyphenylamino)-1-deoxy-D-ribulose 5-phosphate <=> Indoleglycerol phosphate. 1-(2-Carboxyphenylamino)-1-deoxy-D-ribulose 5-phosphate <=> Indoleglycerol phosphate + CO2 + H2O (R03508, EC 4.1.1.48). Catalysed by indole-3-glycerol phosphate synthase: soil367_15760.
5) Indoleglycerol phosphate <=> L-Tryptophan. L-Serine + Indoleglycerol phosphate <=> L-Tryptophan + D-Glyceraldehyde 3-phosphate + H2O (R02722, EC 4.2.1.20). Catalysed by tryptophan synthase alpha chain: soil367_09840; tryptophan synthase beta chain: trpB (soil367_09845).

## Ornithine biosynthesis, glutamate => ornithine (module M00028, complete in this genome)
1) L-Glutamate <=> N-Acetyl-L-glutamate. Acetyl-CoA + L-Glutamate <=> CoA + N-Acetyl-L-glutamate (R00259, EC 2.3.1.1). Catalysed by glutamate N-acetyltransferase / amino-acid N-acetyltransferase: soil367_03945; amino-acid N-acetyltransferase: soil367_15850.
2) N-Acetyl-L-glutamate <=> N-Acetyl-L-glutamate 5-phosphate. ATP + N-Acetyl-L-glutamate <=> ADP + N-Acetyl-L-glutamate 5-phosphate (R02649, EC 2.7.2.8). Catalysed by acetylglutamate kinase: argB (soil367_15870).
3) N-Acetyl-L-glutamate 5-phosphate <=> N-Acetyl-L-glutamate 5-semialdehyde. N-Acetyl-L-glutamate 5-semialdehyde + Orthophosphate + NADP+ <=> N-Acetyl-L-glutamate 5-phosphate + NADPH + H+ (R03443, EC 1.2.1.38). Catalysed by N-acetyl-gamma-glutamyl-phosphate reductase: soil367_02635.
4) N-Acetyl-L-glutamate 5-semialdehyde <=> N-Acetylornithine. N-Acetylornithine + 2-Oxoglutarate <=> N-Acetyl-L-glutamate 5-semialdehyde + L-Glutamate (R02283, EC 2.6.1.11). Catalysed by acetylornithine/N-succinyldiaminopimelate aminotransferase: soil367_04590.
5) N-Acetylornithine <=> L-Ornithine. N-Acetylornithine + H2O <=> Acetate + L-Ornithine (R00669, EC 3.5.1.16). Catalysed by acetylornithine deacetylase: soil367_09340, soil367_15855. Alternatively: N-Acetylornithine + L-Glutamate <=> L-Ornithine + N-Acetyl-L-glutamate (R02282, EC 2.3.1.35). Catalysed by glutamate N-acetyltransferase / amino-acid N-acetyltransferase: soil367_03945.

## Threonine biosynthesis, aspartate => homoserine => threonine (module M00018, complete in this genome)
1) L-Aspartate <=> 4-Phospho-L-aspartate. Reaction R00480 (soil367_00485, soil367_10535), as in step 1 of module M00016.
2) 4-Phospho-L-aspartate <=> L-Aspartate 4-semialdehyde. Reaction R02291 (asd), as in step 2 of module M00016.
3) L-Aspartate 4-semialdehyde <=> L-Homoserine. L-Homoserine + NAD+ <=> L-Aspartate 4-semialdehyde + NADH + H+ (R01773, EC 1.1.1.3). Catalysed by homoserine dehydrogenase: soil367_04660. Alternatively: L-Homoserine + NADP+ <=> L-Aspartate 4-semialdehyde + NADPH + H+ (R01775, EC 1.1.1.3). Catalysed by homoserine dehydrogenase: soil367_04660.
4) L-Homoserine <=> O-Phospho-L-homoserine. ATP + L-Homoserine <=> ADP + O-Phospho-L-homoserine (R01771, EC 2.7.1.39). Catalysed by phosphoserine / homoserine phosphotransferase: thrH (soil367_09980).
5) O-Phospho-L-homoserine <=> L-Threonine. O-Phospho-L-homoserine + H2O <=> L-Threonine + Orthophosphate (R01466, EC 4.2.3.1). Catalysed by threonine synthase: soil367_04665.

## Lycopene biosynthesis, geranylgeranyl-PP => lycopene (module M00097, complete in this genome)
1) Geranylgeranyl diphosphate <=> Prephytoene diphosphate. 2 Geranylgeranyl diphosphate <=> Diphosphate + Prephytoene diphosphate (R02065, EC 2.5.1.32). Catalysed by 15-cis-phytoene synthase: soil367_17415.
2) Prephytoene diphosphate <=> 15-cis-Phytoene. Prephytoene diphosphate <=> Diphosphate + 15-cis-Phytoene (R04218, EC 2.5.1.32). Catalysed by 15-cis-phytoene synthase: soil367_17415.
3) 15-cis-Phytoene <=> 15,9'-dicis-Phytofluene. Reaction R09653. No gene is listed for this step.
4) 15,9'-dicis-Phytofluene <=> 9,15,9'-tricis-zeta-Carotene. Reaction R09654. No gene is listed for this step.
5) 9,15,9'-tricis-zeta-Carotene <=> 9,9'-dicis-zeta-Carotene. Reaction R09655. No gene is listed for this step.
6) 9,9'-dicis-zeta-Carotene <=> 7,9,9'-tricis-Neurosporene. Reaction R09656. No gene is listed for this step.
7) 7,9,9'-tricis-Neurosporene <=> 7,9,7',9'-tetracis-Lycopene. Reaction R09658. No gene is listed for this step.
8) 7,9,7',9'-tetracis-Lycopene <=> Lycopene. Reaction R07512. No gene is listed for this step.
9) From the product of step 2: 15-cis-Phytoene <=> all-trans-Phytofluene. 15-cis-Phytoene + Acceptor <=> all-trans-Phytofluene + Reduced acceptor (R09692, EC 1.3.99.28, 1.3.99.29, 1.3.99.31). Catalysed by phytoene desaturase: crtI (soil367_17420).
10) all-trans-Phytofluene <=> all-trans-zeta-Carotene. all-trans-Phytofluene + Acceptor <=> all-trans-zeta-Carotene + Reduced acceptor (R04787, EC 1.3.99.28, 1.3.99.29, 1.3.99.31). Catalysed by phytoene desaturase: crtI.
11) all-trans-zeta-Carotene <=> all-trans-Neurosporene. all-trans-zeta-Carotene + Reduced acceptor + Oxygen <=> all-trans-Neurosporene + 2 H2O + Acceptor (R04798, EC 1.3.99.26, 1.3.99.28, 1.3.99.31). Catalysed by phytoene desaturase: crtI.
12) all-trans-Neurosporene <=> Lycopene. all-trans-Neurosporene + Reduced acceptor + Oxygen <=> Lycopene + Acceptor + 2 H2O (R04800, EC 1.3.99.26, 1.3.99.31). Catalysed by phytoene desaturase: crtI.

## Pyrimidine deoxyribonucleotide biosynthesis, UDP => dTTP (module M00938, complete in this genome)
1) UDP <=> dUDP. Reaction R02018 (soil367_07840, soil367_17895, soil367_17890), as in step 7 of module M00053.
2) dUDP <=> dUTP. Reaction R02331 (soil367_08045), as in step 8 of module M00053.
3) dUTP <=> dUMP. dUTP + H2O <=> dUMP + Diphosphate (R02100, EC 3.6.1.23). Catalysed by dUTP diphosphatase: soil367_15880.
4) dUMP <=> dTMP. dUMP + 5,10-Methylenetetrahydrofolate <=> Dihydrofolate + dTMP (R02101, EC 2.1.1.45). Catalysed by thymidylate synthase: soil367_03995.
5) dTMP <=> dTDP. ATP + dTMP <=> ADP + dTDP (R02094, EC 2.7.4.9). Catalysed by dTMP kinase: soil367_06565.
6) dTDP <=> dTTP. ATP + dTDP <=> ADP + dTTP (R02093, EC 2.7.4.6). Catalysed by nucleoside-diphosphate kinase: soil367_08045.

## Adenine ribonucleotide degradation, AMP => Urate (module M00958, complete in this genome)
1) AMP <=> IMP. Reaction R00181. No gene is listed for this step.
2) IMP <=> Inosine. IMP + H2O <=> Inosine + Orthophosphate (R01126, EC 3.1.3.5, 3.1.3.-). Catalysed by 5'/3'-nucleotidase: soil367_02360, soil367_10740; 5'-nucleotidase / UDP-sugar diphosphatase: soil367_13865; GMP/IMP 5'-nucleotidase: soil367_01345.
3) From the substrate of step 1: AMP <=> Adenosine. AMP + H2O <=> Adenosine + Orthophosphate (R00183, EC 3.1.3.5). Catalysed by 5'/3'-nucleotidase: soil367_02360, soil367_10740; 5'-nucleotidase / UDP-sugar diphosphatase: soil367_13865.
4) Adenosine <=> Inosine. Adenosine + H2O <=> Inosine + Ammonia (R01560, EC 3.5.4.4). Catalysed by purine-nucleoside/S-methyl-5'-thioadenosine phosphorylase / adenosine deaminase: pgeF (soil367_03705).
5) Inosine <=> Hypoxanthine. Inosine + Orthophosphate <=> Hypoxanthine + alpha-D-Ribose 1-phosphate (R01863, EC 2.4.2.1). Catalysed by purine-nucleoside/S-methyl-5'-thioadenosine phosphorylase / adenosine deaminase: pgeF.
6) Hypoxanthine <=> Xanthine. Hypoxanthine + NAD+ + H2O <=> Xanthine + NADH + H+ (R01768, EC 1.17.1.4). Catalysed by xanthine dehydrogenase small subunit: xdhA (soil367_16865); xanthine dehydrogenase large subunit: xdhB (soil367_16870).
7) Xanthine <=> Urate. Xanthine + NAD+ + H2O <=> Urate + NADH + H+ (R02103, EC 1.17.1.4). Catalysed by xanthine dehydrogenase small subunit: xdhA; xanthine dehydrogenase large subunit: xdhB.

## Guanine ribonucleotide biosynthesis, IMP => GDP,GTP (module M00050, complete in this genome)
1) IMP <=> Xanthosine 5'-phosphate. IMP + NAD+ + H2O <=> Xanthosine 5'-phosphate + NADH + H+ (R01130, EC 1.1.1.205). Catalysed by IMP dehydrogenase: soil367_07660.
2) Xanthosine 5'-phosphate <=> GMP. ATP + Xanthosine 5'-phosphate + Ammonia <=> AMP + Diphosphate + GMP (R01230, EC 6.3.5.2). Catalysed by GMP synthase (glutamine-hydrolysing): soil367_07200, soil367_07665. Alternatively: ATP + Xanthosine 5'-phosphate + L-Glutamine + H2O <=> AMP + Diphosphate + GMP + L-Glutamate (R01231, EC 6.3.5.2). Catalysed by GMP synthase (glutamine-hydrolysing): soil367_07200, soil367_07665.
3) GMP <=> GDP. ATP + GMP <=> ADP + GDP (R00332, EC 2.7.4.8). Catalysed by guanylate kinase: soil367_02280.
4) GDP <=> GTP. ATP + GDP <=> ADP + GTP (R00330, EC 2.7.4.6). Catalysed by nucleoside-diphosphate kinase: soil367_08045.

## Pyrimidine ribonucleotide biosynthesis, UMP => UDP/UTP,CDP/CTP (module M00052, complete in this genome)
1) UMP <=> UDP. ATP + UMP <=> ADP + UDP (R00158, EC 2.7.4.22). Catalysed by uridylate kinase: soil367_11110.
2) UDP <=> UTP. ATP + UDP <=> ADP + UTP (R00156, EC 2.7.4.6). Catalysed by nucleoside-diphosphate kinase: soil367_08045.
3) UTP <=> CTP. ATP + UTP + Ammonia <=> ADP + Orthophosphate + CTP (R00571, EC 6.3.4.2). Catalysed by CTP synthase: soil367_10775. Alternatively: ATP + UTP + L-Glutamine + H2O <=> ADP + Orthophosphate + CTP + L-Glutamate (R00573, EC 6.3.4.2). Catalysed by CTP synthase: soil367_10775.
4) CTP <=> CDP. ATP + CDP <=> ADP + CTP (R00570, EC 2.7.4.6). Catalysed by nucleoside-diphosphate kinase: soil367_08045.

## Ectoine biosynthesis, aspartate => ectoine (module M00033, complete in this genome)
1) L-Aspartate <=> 4-Phospho-L-aspartate. Reaction R00480 (soil367_00485, soil367_10535), as in step 1 of module M00016.
2) 4-Phospho-L-aspartate <=> L-Aspartate 4-semialdehyde. Reaction R02291 (asd), as in step 2 of module M00016.
3) L-Aspartate 4-semialdehyde <=> L-2,4-Diaminobutanoate. L-Glutamate + L-Aspartate 4-semialdehyde <=> 2-Oxoglutarate + L-2,4-Diaminobutanoate (R06977, EC 2.6.1.76). Catalysed by diaminobutyrate-2-oxoglutarate transaminase: ectB (soil367_00495).
4) L-2,4-Diaminobutanoate <=> N(gamma)-Acetyldiaminobutyrate. L-2,4-Diaminobutanoate + Acetyl-CoA <=> N(gamma)-Acetyldiaminobutyrate + CoA (R06978, EC 2.3.1.178). Catalysed by L-2,4-diaminobutyric acid acetyltransferase: ectA (soil367_00500).
5) N(gamma)-Acetyldiaminobutyrate <=> Ectoine. N(gamma)-Acetyldiaminobutyrate <=> H2O + Ectoine (R06979, EC 4.2.1.108). Catalysed by L-ectoine synthase: soil367_00490.

## NAD biosynthesis, aspartate => quinolinate => NAD (module M00115, complete in this genome)
1) L-Aspartate <=> Iminoaspartate. L-Aspartate + Oxygen <=> Iminoaspartate + Hydrogen peroxide (R00481, EC 1.4.3.16). Catalysed by L-aspartate oxidase: soil367_04710.
2) Iminoaspartate <=> Quinolinate. Quinolinate + 2 H2O + Orthophosphate <=> Iminoaspartate + Glycerone phosphate (R04292, EC 2.5.1.72). Catalysed by quinolinate synthase: soil367_07765.
3) Quinolinate <=> Nicotinate D-ribonucleotide. Nicotinate D-ribonucleotide + Diphosphate + CO2 <=> Quinolinate + 5-Phospho-alpha-D-ribose 1-diphosphate (R03348, EC 2.4.2.19). Catalysed by nicotinate-nucleotide pyrophosphorylase (carboxylating): soil367_10600.
4) Nicotinate D-ribonucleotide <=> Deamino-NAD+. ATP + Nicotinate D-ribonucleotide <=> Diphosphate + Deamino-NAD+ (R03005, EC 2.7.7.18). Catalysed by nicotinate-nucleotide adenylyltransferase: soil367_04070.
5) Deamino-NAD+ <=> NAD+. ATP + Deamino-NAD+ + Ammonia <=> AMP + Diphosphate + NAD+ (R00189, EC 6.3.1.5). Catalysed by NAD+ synthase: soil367_05545.

## Pentose phosphate pathway, non-oxidative phase, fructose-6P => ribose-5P (module M00007, complete in this genome)
1) D-Fructose 6-phosphate + D-Glyceraldehyde 3-phosphate <=> D-Erythrose 4-phosphate + D-Xylulose 5-phosphate (R01067, EC 2.2.1.1). Catalysed by transketolase: soil367_06050, soil367_06055, tkt (soil367_13340).
2) D-Erythrose 4-phosphate + D-Fructose 6-phosphate <=> Sedoheptulose 7-phosphate + D-Glyceraldehyde 3-phosphate. Sedoheptulose 7-phosphate + D-Glyceraldehyde 3-phosphate <=> D-Erythrose 4-phosphate + D-Fructose 6-phosphate (R08575, EC 2.2.1.2). Catalysed by transaldolase: tal (soil367_06385).
3) Sedoheptulose 7-phosphate + D-Glyceraldehyde 3-phosphate <=> D-Ribose 5-phosphate + D-Xylulose 5-phosphate (R01641, EC 2.2.1.1). Catalysed by transketolase: soil367_06050, soil367_06055, tkt.
4) D-Xylulose 5-phosphate <=> D-Ribulose 5-phosphate. D-Ribulose 5-phosphate <=> D-Xylulose 5-phosphate (R01529, EC 5.1.3.1). Catalysed by ribulose-phosphate 3-epimerase: soil367_15735.
5) D-Ribulose 5-phosphate <=> D-Ribose 5-phosphate. D-Ribose 5-phosphate <=> D-Ribulose 5-phosphate (R01056, EC 5.3.1.6). Catalysed by ribose 5-phosphate isomerase A: soil367_14140.

## Biotin biosynthesis, pimeloyl-ACP/CoA => biotin (module M00123, complete in this genome)
1) Pimeloyl-[acyl-carrier protein] <=> 8-Amino-7-oxononanoate. Pimeloyl-[acyl-carrier protein] + L-Alanine <=> 8-Amino-7-oxononanoate + Acyl-carrier protein + CO2 (R10124, EC 2.3.1.47). Catalysed by 8-amino-7-oxononanoate synthase: bioF (soil367_12055).
2) New starting compound: Pimeloyl-CoA <=> 8-Amino-7-oxononanoate. Pimeloyl-CoA + L-Alanine <=> 8-Amino-7-oxononanoate + CoA + CO2 (R03210, EC 2.3.1.47). Catalysed by 8-amino-7-oxononanoate synthase: bioF.
3) 8-Amino-7-oxononanoate <=> 7,8-Diaminononanoate. S-Adenosyl-L-methionine + 8-Amino-7-oxononanoate <=> S-Adenosyl-4-methylthio-2-oxobutanoate + 7,8-Diaminononanoate (R03231, EC 2.6.1.62). Catalysed by adenosylmethionine---8-amino-7-oxononanoate aminotransferase: soil367_03320.
4) 7,8-Diaminononanoate <=> Dethiobiotin. ATP + 7,8-Diaminononanoate + CO2 <=> ADP + Orthophosphate + Dethiobiotin (R03182, EC 6.3.3.3). Catalysed by dethiobiotin synthetase: bioD (soil367_12040).
5) Dethiobiotin <=> Biotin. Dethiobiotin + Sulfur donor + 2 S-Adenosyl-L-methionine + 2 e- + 2 H+ <=> Biotin + 2 L-Methionine + 2 5'-Deoxyadenosine (R01078, EC 2.8.1.6). Catalysed by biotin synthase: bioB (soil367_12060).

## Arginine succinyltransferase pathway, arginine => glutamate (module M00879, complete in this genome)
1) L-Arginine <=> N2-Succinyl-L-arginine. Succinyl-CoA + L-Arginine <=> CoA + N2-Succinyl-L-arginine (R00832, EC 2.3.1.109). Catalysed by arginine N-succinyltransferase: astA (soil367_13515), soil367_13520.
2) N2-Succinyl-L-arginine <=> N2-Succinyl-L-ornithine. N2-Succinyl-L-arginine + 2 H2O <=> N2-Succinyl-L-ornithine + CO2 + 2 Ammonia (R04189, EC 3.5.3.23). Catalysed by succinylarginine dihydrolase: astB (soil367_13505).
3) N2-Succinyl-L-ornithine <=> N-Succinyl-L-glutamate 5-semialdehyde. N2-Succinyl-L-ornithine + 2-Oxoglutarate <=> N-Succinyl-L-glutamate 5-semialdehyde + L-Glutamate (R04217, EC 2.6.1.81). Catalysed by succinylornithine aminotransferase: soil367_13525.
4) N-Succinyl-L-glutamate 5-semialdehyde <=> N-Succinyl-L-glutamate. N-Succinyl-L-glutamate 5-semialdehyde + NAD+ + H2O <=> N-Succinyl-L-glutamate + NADH + H+ (R05049, EC 1.2.1.71). Catalysed by succinylglutamic semialdehyde dehydrogenase: astD (soil367_13510).
5) N-Succinyl-L-glutamate <=> L-Glutamate. N-Succinyl-L-glutamate + H2O <=> L-Glutamate + Succinate (R00411, EC 3.5.1.96). Catalysed by succinylglutamate desuccinylase: astE (soil367_13485).

## Molybdenum cofactor biosynthesis, GTP => molybdenum cofactor (module M00880, complete in this genome)
1) GTP <=> (8S)-3',8-Cyclo-7,8-dihydroguanosine 5'-triphosphate. GTP + S-Adenosyl-L-methionine + Reduced acceptor <=> (8S)-3',8-Cyclo-7,8-dihydroguanosine 5'-triphosphate + 5'-Deoxyadenosine + L-Methionine + Acceptor (R09394, EC 4.1.99.22). Catalysed by GTP 3',8-cyclase: moaA (soil367_17545).
2) (8S)-3',8-Cyclo-7,8-dihydroguanosine 5'-triphosphate <=> Precursor Z. (8S)-3',8-Cyclo-7,8-dihydroguanosine 5'-triphosphate + H2O <=> Precursor Z + Diphosphate (R11372, EC 4.6.1.17). Catalysed by cyclic pyranopterin monophosphate synthase: moaC (soil367_03955).
3) Precursor Z <=> Molybdopterin. Precursor Z + 2 Thiocarboxy-[sulfur-carrier protein] <=> Molybdopterin + 2 Sulfur-carrier protein (R09395, EC 2.8.1.12). Catalysed by molybdopterin synthase catalytic subunit: soil367_16365.
4) Molybdopterin <=> Adenylated molybdopterin. ATP + Molybdopterin <=> Diphosphate + Adenylated molybdopterin (R09726, EC 2.7.7.75). Catalysed by molybdopterin adenylyltransferase: moaB (soil367_16350).
5) Adenylated molybdopterin <=> Molybdoenzyme molybdenum cofactor. Adenylated molybdopterin + Molybdate <=> Molybdoenzyme molybdenum cofactor + AMP + H2O (R09735, EC 2.10.1.1). Catalysed by molybdopterin molybdotransferase: soil367_16355.

## GABA (gamma-Aminobutyrate) shunt (module M00027, complete in this genome)
1) L-Glutamate <=> 4-Aminobutanoate. L-Glutamate <=> 4-Aminobutanoate + CO2 (R00261, EC 4.1.1.15). Catalysed by glutamate decarboxylase: panP (soil367_16000).
2) 4-Aminobutanoate <=> Succinate semialdehyde. 4-Aminobutanoate + 2-Oxoglutarate <=> Succinate semialdehyde + L-Glutamate (R01648, EC 2.6.1.19). Catalysed by 4-aminobutyrate aminotransferase / (S)-3-amino-2-methylpropionate transaminase / 5-aminovalerate transaminase: gabT (soil367_01600).
3) Succinate semialdehyde <=> Succinate. Succinate semialdehyde + NAD+ + H2O <=> Succinate + NADH + H+ (R00713, EC 1.2.1.16). Catalysed by succinate-semialdehyde dehydrogenase / glutarate-semialdehyde dehydrogenase: soil367_14755, soil367_17825. Alternatively: Succinate semialdehyde + NADP+ + H2O <=> Succinate + NADPH + H+ (R00714, EC 1.2.1.16, 1.2.1.79). Catalysed by succinate-semialdehyde dehydrogenase / glutarate-semialdehyde dehydrogenase: soil367_14755, soil367_17825.

## Adenine ribonucleotide biosynthesis, IMP => ADP,ATP (module M00049, complete in this genome)
1) IMP <=> N6-(1,2-Dicarboxyethyl)-AMP. GTP + IMP + L-Aspartate <=> GDP + Orthophosphate + N6-(1,2-Dicarboxyethyl)-AMP (R01135, EC 6.3.4.4). Catalysed by adenylosuccinate synthase: soil367_12100.
2) N6-(1,2-Dicarboxyethyl)-AMP <=> AMP. N6-(1,2-Dicarboxyethyl)-AMP <=> Fumarate + AMP (R01083, EC 4.3.2.2). Catalysed by adenylosuccinate lyase: soil367_06855.
3) AMP <=> ADP. ATP + AMP <=> 2 ADP (R00127, EC 2.7.4.3). Catalysed by adenylate kinase: soil367_04820.
4) ADP <=> ATP. ATP + NDP <=> ADP + Nucleoside triphosphate (R00331, EC 2.7.4.6). Catalysed by nucleoside-diphosphate kinase: soil367_08045.

## CMP-KDO biosynthesis, ribulose-5P => CMP-KDO (module M00063, complete in this genome)
1) D-Ribulose 5-phosphate <=> D-Arabinose 5-phosphate. D-Arabinose 5-phosphate <=> D-Ribulose 5-phosphate (R01530, EC 5.3.1.13). Catalysed by arabinose-5-phosphate isomerase: soil367_11840.
2) D-Arabinose 5-phosphate <=> 3-Deoxy-D-manno-octulosonate 8-phosphate. 3-Deoxy-D-manno-octulosonate 8-phosphate + Orthophosphate <=> Phosphoenolpyruvate + D-Arabinose 5-phosphate + H2O (R03254, EC 2.5.1.55). Catalysed by 2-dehydro-3-deoxyphosphooctonate aldolase (KDO 8-P synthase): soil367_10770.
3) 3-Deoxy-D-manno-octulosonate 8-phosphate <=> 3-Deoxy-D-manno-octulosonate. 3-Deoxy-D-manno-octulosonate 8-phosphate + H2O <=> 3-Deoxy-D-manno-octulosonate + Orthophosphate (R03350, EC 3.1.3.45). Catalysed by 3-deoxy-D-manno-octulosonate 8-phosphate phosphatase (KDO 8-P phosphatase): soil367_11845.
4) 3-Deoxy-D-manno-octulosonate <=> CMP-3-deoxy-D-manno-octulosonate. CTP + 3-Deoxy-D-manno-octulosonate <=> Diphosphate + CMP-3-deoxy-D-manno-octulosonate (R03351, EC 2.7.7.38). Catalysed by 3-deoxy-manno-octulosonate cytidylyltransferase (CMP-KDO synthetase): soil367_03165, soil367_10395.

## Entner-Doudoroff pathway, glucose-6P => glyceraldehyde-3P + pyruvate (module M00008, complete in this genome)
1) beta-D-Glucose 6-phosphate <=> D-Glucono-1,5-lactone 6-phosphate. beta-D-Glucose 6-phosphate + NADP+ <=> D-Glucono-1,5-lactone 6-phosphate + NADPH + H+ (R02736, EC 1.1.1.363, 1.1.1.49). Catalysed by glucose-6-phosphate 1-dehydrogenase: zwf (soil367_05590).
2) D-Glucono-1,5-lactone 6-phosphate <=> 6-Phospho-D-gluconate. D-Glucono-1,5-lactone 6-phosphate + H2O <=> 6-Phospho-D-gluconate (R02035, EC 3.1.1.31). Catalysed by 6-phosphogluconolactonase: pgl (soil367_05595).
3) 6-Phospho-D-gluconate <=> 2-Dehydro-3-deoxy-6-phospho-D-gluconate. 6-Phospho-D-gluconate <=> 2-Dehydro-3-deoxy-6-phospho-D-gluconate + H2O (R02036, EC 4.2.1.12). Catalysed by phosphogluconate dehydratase: soil367_05615.
4) 2-Dehydro-3-deoxy-6-phospho-D-gluconate <=> D-Glyceraldehyde 3-phosphate + Pyruvate (R05605, EC 4.1.2.14). Catalysed by 2-dehydro-3-deoxyphosphogluconate aldolase / (4S)-4-hydroxy-2-oxoglutarate aldolase: soil367_05600.

## Leucine biosynthesis, 2-oxoisovalerate => 2-oxoisocaproate (module M00432, complete in this genome)
1) 3-Methyl-2-oxobutanoic acid + Acetyl-CoA <=> alpha-Isopropylmalate. alpha-Isopropylmalate + CoA <=> Acetyl-CoA + 3-Methyl-2-oxobutanoic acid + H2O (R01213, EC 2.3.3.13). Catalysed by 2-isopropylmalate synthase: leuA (soil367_07475).
2) alpha-Isopropylmalate => (2R,3S)-3-Isopropylmalate. alpha-Isopropylmalate <=> 2-Isopropylmaleate + H2O (R03968, EC 4.2.1.33). Catalysed by 3-isopropylmalate/(R)-2-methylmalate dehydratase large subunit: leuC (soil367_09880), soil367_17085; 3-isopropylmalate/(R)-2-methylmalate dehydratase small subunit: leuD (soil367_09875), soil367_17090. Then: (2R,3S)-3-Isopropylmalate <=> 2-Isopropylmaleate + H2O (R04001, EC 4.2.1.33). Catalysed by 3-isopropylmalate/(R)-2-methylmalate dehydratase large subunit: leuC, soil367_17085; 3-isopropylmalate/(R)-2-methylmalate dehydratase small subunit: leuD, soil367_17090.
3) (2R,3S)-3-Isopropylmalate <=> 4-Methyl-2-oxopentanoate. (2R,3S)-3-Isopropylmalate + NAD+ <=> (2S)-2-Isopropyl-3-oxosuccinate + NADH + H+ (R04426, EC 1.1.1.85). Catalysed by 3-isopropylmalate dehydrogenase: leuB (soil367_09870). Then: 4-Methyl-2-oxopentanoate + CO2 <=> (2S)-2-Isopropyl-3-oxosuccinate (R01652). Non-enzymatic.

## Lipoic acid biosynthesis, plants and bacteria, octanoyl-ACP => dihydrolipoyl-E2/H (module M00881, complete in this genome)
1) Octanoyl-[acp] <=> [Lipoyl-carrier protein E2]-N6-octanoyl-L-lysine. Octanoyl-[acp] + Lipoyl-carrier protein E2 <=> [Lipoyl-carrier protein E2]-N6-octanoyl-L-lysine + Acyl-carrier protein (R12427, EC 2.3.1.181). Catalysed by lipoyl(octanoyl) transferase: soil367_04115.
2) [Lipoyl-carrier protein E2]-N6-octanoyl-L-lysine <=> Enzyme N6-(dihydrolipoyl)lysine. [Lipoyl-carrier protein E2]-N6-octanoyl-L-lysine + [Fe-S] cluster scaffold protein carrying a [4Fe-4S]2+ cluster + 2 S-Adenosyl-L-methionine + 2 Reduced [2Fe-2S] ferredoxin + 8 H+ <=> Enzyme N6-(dihydrolipoyl)lysine + [Fe-S] cluster scaffold protein + 2 Hydrogen sulfide + 4 Fe2+ + 2 L-Methionine + 2 5'-Deoxyadenosine + 2 Oxidized [2Fe-2S] ferredoxin (R12423, EC 2.8.1.8). Catalysed by lipoyl synthase: lipA (soil367_14330).
3) From the substrate of step 1: Octanoyl-[acp] <=> [Glycine cleavage system H]-N6-octanoyl-L-lysine. Octanoyl-[acp] + Glycine cleavage system H <=> [Glycine cleavage system H]-N6-octanoyl-L-lysine + Acyl-carrier protein (R12428, EC 2.3.1.181). Catalysed by lipoyl(octanoyl) transferase: soil367_04115.
4) [Glycine cleavage system H]-N6-octanoyl-L-lysine <=> Dihydrolipoylprotein. [Glycine cleavage system H]-N6-octanoyl-L-lysine + [Fe-S] cluster scaffold protein carrying a [4Fe-4S]2+ cluster + 2 S-Adenosyl-L-methionine + 2 Reduced [2Fe-2S] ferredoxin + 8 H+ <=> Dihydrolipoylprotein + [Fe-S] cluster scaffold protein + 2 Hydrogen sulfide + 4 Fe2+ + 2 L-Methionine + 2 5'-Deoxyadenosine + 2 Oxidized [2Fe-2S] ferredoxin (R12424, EC 2.8.1.8). Catalysed by lipoyl synthase: lipA.

## Guanine ribonucleotide degradation, GMP => Urate (module M00959, complete in this genome)
1) GMP <=> Guanosine. GMP + H2O <=> Guanosine + Orthophosphate (R01227, EC 3.1.3.5, 3.1.3.-). Catalysed by 5'/3'-nucleotidase: soil367_02360, soil367_10740; 5'-nucleotidase / UDP-sugar diphosphatase: soil367_13865; GMP/IMP 5'-nucleotidase: soil367_01345.
2) Guanosine <=> Guanine. Guanosine + Orthophosphate <=> Guanine + alpha-D-Ribose 1-phosphate (R02147, EC 2.4.2.1). Catalysed by purine-nucleoside/S-methyl-5'-thioadenosine phosphorylase / adenosine deaminase: pgeF.
3) Guanine <=> Xanthine. Guanine + H2O <=> Xanthine + Ammonia (R01676, EC 3.5.4.3). Catalysed by guanine deaminase: guaD (soil367_01715), guaD (soil367_16890).
4) Xanthine <=> Urate. Reaction R02103 (xdhA, xdhB), as in step 7 of module M00958.

## UDP-MurNAc biosynthesis, anhMurNAc => UDP-MurNAc (module M00996, complete in this genome)
1) 1,6-Anhydro-N-acetyl-beta-muramate <=> N-Acetylmuramic acid 6-phosphate. ATP + 1,6-Anhydro-N-acetyl-beta-muramate + H2O <=> ADP + N-Acetylmuramic acid 6-phosphate (R12755, EC 2.7.1.170). Catalysed by anhydro-N-acetylmuramic acid kinase: soil367_02655.
2) N-Acetylmuramic acid 6-phosphate <=> N-Acetylmuramate. N-Acetylmuramic acid 6-phosphate + H2O <=> N-Acetylmuramate + Orthophosphate (R11785, EC 3.1.3.105). Catalysed by N-acetyl-D-muramate 6-phosphate phosphatase: soil367_06155.
3) N-Acetylmuramate <=> N-Acetylmuramic acid alpha-1-phosphate. N-Acetylmuramate + ATP <=> N-Acetylmuramic acid alpha-1-phosphate + ADP (R11024, EC 2.7.1.221). Catalysed by N-acetylmuramate 1-kinase: soil367_15715.
4) N-Acetylmuramic acid alpha-1-phosphate <=> UDP-N-acetylmuramate. N-Acetylmuramic acid alpha-1-phosphate + UTP <=> UDP-N-acetylmuramate + Diphosphate (R11025, EC 2.7.7.99). Catalysed by N-acetyl-alpha-D-muramate 1-phosphate uridylyltransferase: soil367_15720.

## Zeaxanthin biosynthesis, lycopene => beta-carotene => zeaxanthin (module M01045, complete in this genome)
1) Lycopene <=> gamma-Carotene (R05341, EC 5.5.1.19). Catalysed by lycopene beta-cyclase: crtY (soil367_17425).
2) gamma-Carotene <=> beta-Carotene (R03824, EC 5.5.1.19). Catalysed by lycopene beta-cyclase: crtY.
3) beta-Carotene => beta-Cryptoxanthin. beta-Carotene + 2 Reduced ferredoxin + H+ + Oxygen <=> beta-Cryptoxanthin + 2 Oxidized ferredoxin + H2O (R07558, EC 1.14.15.24). Catalysed by beta-carotene 3-hydroxylase: soil367_17410.
4) beta-Cryptoxanthin => Zeaxanthin. beta-Cryptoxanthin + 2 Reduced ferredoxin + H+ + Oxygen <=> Zeaxanthin + 2 Oxidized ferredoxin + H2O (R07559, EC 1.14.15.24). Catalysed by beta-carotene 3-hydroxylase: soil367_17410.

## Serine biosynthesis, glycerate-3P => serine (module M00020, complete in this genome)
1) 3-Phospho-D-glycerate <=> 3-Phosphonooxypyruvate. 3-Phospho-D-glycerate + NAD+ <=> 3-Phosphonooxypyruvate + NADH + H+ (R01513, EC 1.1.1.95). Catalysed by D-3-phosphoglycerate dehydrogenase / 2-oxoglutarate reductase: soil367_12405.
2) 3-Phosphonooxypyruvate <=> O-Phospho-L-serine. O-Phospho-L-serine + 2-Oxoglutarate <=> 3-Phosphonooxypyruvate + L-Glutamate (R04173, EC 2.6.1.52). Catalysed by phosphoserine aminotransferase: soil367_07260.
3) O-Phospho-L-serine <=> L-Serine. O-Phospho-L-serine + H2O <=> L-Serine + Orthophosphate (R00582, EC 3.1.3.3). Catalysed by phosphoserine phosphatase: serB (soil367_12220); phosphoserine / homoserine phosphotransferase: thrH.

## C10-C20 isoprenoid biosynthesis, bacteria (module M00364, complete in this genome)
1) Dimethylallyl diphosphate + Isopentenyl diphosphate <=> Geranyl diphosphate. Dimethylallyl diphosphate + Isopentenyl diphosphate <=> Diphosphate + Geranyl diphosphate (R01658, EC 2.5.1.1). Catalysed by geranylgeranyl diphosphate synthase, type II: soil367_03970, soil367_17440.
2) Geranyl diphosphate + Isopentenyl diphosphate <=> trans,trans-Farnesyl diphosphate. Geranyl diphosphate + Isopentenyl diphosphate <=> Diphosphate + trans,trans-Farnesyl diphosphate (R02003, EC 2.5.1.10). Catalysed by geranylgeranyl diphosphate synthase, type II: soil367_03970, soil367_17440.
